Path2Models BMID000000140856: Benzoate degradation
Organism: Shewanella baltica (strain OS195)
12 reactions and 22 genes.
The model assigns no subsystems; reactions are grouped by the KEGG pathway of their KEGG reaction, so a group may be only a fragment of its pathway. Arrows are two-way because the pipeline did not curate directions.

1. Acetyl-CoA:acetyl-CoA C-acetyltransferase (MNXR341_i), EC 2.3.1.16, 2.3.1.9
   CoA + acetoacetyl-CoA(4-) <-> 2 acetyl-CoA(4-)  (intracellular)
   Genes: Sbal195_1525

2. Succinyl-CoA:acetyl-CoA C-acyltransferase (MNXR209_i), EC 2.3.1.-, 2.3.1.16, 2.3.1.174
   CoA + 3-oxoadipyl-CoA(5-) <-> acetyl-CoA(4-) + succinyl-CoA(5-)  (intracellular)
   Genes: Sbal195_0019 or Sbal195_2856

3. acetaldehyde:NAD+ oxidoreductase (CoA-acetylating) (MNXR353_i), EC 1.2.1.10
   H(+) + NADH(2-) + acetyl-CoA(4-) <-> CoA + acetaldehyde + NAD(+)  (intracellular)
   Genes: Sbal195_1955 or MetaCyc_GH6B_269_MONOMER or MetaCyc_GH6B_1047_MONOMER or MetaCyc_GH6B_1069_MONOMER or MetaCyc_GH6B_1222_MONOMER

4. 2-Hydroxymuconate semialdehyde:NAD+ 6-oxidoreductase (MNXR55632_i), EC 1.2.1.-, 1.2.1.32, 1.2.1.85
   2-Hydroxymuconate semialdehyde + H2O + NAD(+) <-> H(+) + NADH(2-) + (3E)-2-oxohex-3-enedioate  (intracellular)
   Genes: MetaCyc_GH6B_1387_MONOMER

5. 4-Oxalocrotonate carboxy-lyase (MNXR59375_i), EC 4.1.1.77
   H(+) + (3E)-2-oxohex-3-enedioate <-> CO(2) + 2-Hydroxy-2,4-pentadienoate  (intracellular)

6. 4-Carboxymuconolactone carboxy-lyase (MNXR228_i), EC 4.1.1.44
   H(+) + 2-(carboxylatomethyl)-5-oxo-2,5-dihydro-2-furoate(2-) <-> CO(2) + 5-oxo-4,5-dihydro-2-furylacetate  (intracellular)
   Genes: Sbal195_0089 or Sbal195_0681 or MetaCyc_GH6B_93_MONOMER or MetaCyc_GH6B_706_MONOMER

7. 4-carboxymethylbut-3-en-4-olide enol-lactonohydrolase (MNXR4008_i), EC 3.1.1.24
   H2O + 5-oxo-4,5-dihydro-2-furylacetate <-> H(+) + 3-oxoadipate  (intracellular)
   Genes: MetaCyc_GH6B_2540_MONOMER

8. Glutaconyl-1-CoA carboxy-lyase (MNXR8533_i), EC 1.3.8.6, 4.1.1.70
   H(+) + trans-glutaconyl-CoA <-> CO(2) + crotonoyl-CoA(4-)  (intracellular)
   Genes: MetaCyc_GH6B_1162_MONOMER

9. (S)-3-Hydroxybutanoyl-CoA hydro-lyase (MNXR1863_i), EC 4.2.1.-, 4.2.1.116, 4.2.1.17, 4.2.1.55
   H2O + crotonoyl-CoA(4-) <-> (S)-3-hydroxybutanoyl-CoA(4-)  (intracellular)
   Genes: Sbal195_0020 or Sbal195_2855 or MetaCyc_GH6B_834_MONOMER or MetaCyc_GH6B_1568_MONOMER or MetaCyc_GH6B_1569_MONOMER or MetaCyc_GH6B_3075_MONOMER or MetaCyc_GH6B_4046_MONOMER

10. (S)-3-Hydroxybutanoyl-CoA:NADP+ oxidoreductase (MNXR5688_i), EC 1.1.1.157, 1.1.1.35
   H(+) + acetoacetyl-CoA(4-) + NADPH <-> (S)-3-hydroxybutanoyl-CoA(4-) + NADP(+)  (intracellular)
   Genes: Sbal195_0020 or Sbal195_2855

11. 2-Carboxy-2,5-dihydro-5-oxofuran-2-acetate lyase (decyclizing) (MNXR3655_i), EC 5.5.1.2
   H(+) + 3-carboxy-cis,cis-muconate(3-) <-> 2-(carboxylatomethyl)-5-oxo-2,5-dihydro-2-furoate(2-)  (intracellular)

12. Protocatechuate:oxygen 3,4-oxidoreductase (decyclizing) (MNXR4119_i), EC 1.13.11.3
   2 H(+) + 3-carboxy-cis,cis-muconate(3-) <-> 3,4-dihydroxybenzoate + dioxygen  (intracellular)